Tryptophan metabolism in Lactobacillus crispatus
Subsystem of Lactobacillus crispatus strain UMNLC3 (Tjmoutinho/Lactobacillus), a genome-scale metabolic model of Lactobacillus crispatus. It holds 5 reactions and 2 genes.
The model file names no subsystems; reactions are grouped by the subsystem or pathway that their identifiers have in BiGG, VMH, KEGG or MetaCyc, so a group may be only a fragment of its pathway.

1. 5-Hydroxykynurenamine decarboxy-lyase (rxn03360_c), EC 4.1.1.28
   CO2 + 5-Hydroxykynurenamine <-> H+ + 5-Hydroxykynurenine  (cytosol)
   Genes: 47770__SBML_DOTDSBML_DOT__peg_._1492

2. L-Tryptophan decarboxy-lyase (rxn00484_c), EC 4.1.1.105, 4.1.1.28
   L-Tryptophan + H+ -> CO2 + Tryptamine  (cytosol)
   Genes: 47770__SBML_DOTDSBML_DOT__peg_._1492

3. rxn03366 (rxn03366_c), EC 1.2.1.-
   H2O + NADP + 5-(2'-Formylethyl)-4,6-dihydroxypicolinate <-> NADPH + 2 H+ + 5-(2'-Carboxyethyl)-4,6-dihydroxypicolinate  (cytosol)
   Genes: 47770__SBML_DOTDSBML_DOT__peg_._84

4. rxn03365 (rxn03365_c), EC 1.2.1.-
   H2O + NAD + 5-(2'-Formylethyl)-4,6-dihydroxypicolinate <-> NADH + 2 H+ + 5-(2'-Carboxyethyl)-4,6-dihydroxypicolinate  (cytosol)
   Genes: 47770__SBML_DOTDSBML_DOT__peg_._84

5. 5-Hydroxy-L-tryptophan decarboxy-lyase (rxn01948_c), EC 4.1.1.28
   H+ + 5-Hydroxy-L-tryptophan <-> CO2 + Serotonin  (cytosol)
   Genes: 47770__SBML_DOTDSBML_DOT__peg_._1492